Carbon fixation in photosynthetic organisms in Bacillus cereus (strain ATCC 14579 / DSM 31)
Subsystem of Path2Models BMID000000140291, a genome-scale metabolic model of Bacillus cereus (strain ATCC 14579 / DSM 31). It holds 23 reactions and 38 genes.
The model assigns no subsystems; reactions are grouped by the KEGG pathway of their KEGG reaction, so a group may be only a fragment of its pathway. Arrows are two-way because the pipeline did not curate directions.

1. D-fructose-1,6-bisphosphate D-glyceraldehyde-3-phosphate-lyase (glycerone-phosphate-forming), EC 4.1.2.13
   D-fructofuranose 1,6-bisphosphate(4-) <-> D-glyceraldehyde 3-phosphate + glycerone phosphate  (intracellular)
   Genes: BC5335 or MetaCyc_GJEU_2966_MONOMER or MetaCyc_GJEU_5327_MONOMER

2. D-glyceraldehyde-3-phosphate:NAD+ oxidoreductase (phosphorylating), EC 1.2.1.12, 1.2.1.13, 1.2.1.59
   H(+) + NADH(2-) + 3-phosphonato-D-glyceroyl phosphate(4-) <-> D-glyceraldehyde 3-phosphate + NAD(+) + phosphate  (intracellular)
   Genes: BC4583 or BC5140 or MetaCyc_GJEU_4579_MONOMER or MetaCyc_GJEU_5132_MONOMER

3. Sedoheptulose-7-phosphate:D-glyceraldehyde-3-phosphate glycolaldehyde transferase, EC 2.2.1.1
   sedoheptulose 7-phosphate(2-) + D-glyceraldehyde 3-phosphate <-> D-xylulose 5-phosphate(2-) + D-ribose 5-phosphate  (intracellular)
   Genes: BC3682 or MetaCyc_GJEU_3678_MONOMER

4. D-ribose-5-phosphate aldose-ketose-isomerase, EC 5.3.1.20, 5.3.1.6
   D-ribulose 5-phosphate(2-) <-> D-ribose 5-phosphate  (intracellular)
   Genes: BC2796 or BC5318 or MetaCyc_GJEU_2795_MONOMER or MetaCyc_GJEU_5310_MONOMER

5. D-Ribulose-5-phosphate 3-epimerase, EC 5.1.3.1
   D-xylulose 5-phosphate(2-) <-> D-ribulose 5-phosphate(2-)  (intracellular)
   Genes: BC3858 or MetaCyc_GJEU_3854_MONOMER

6. ATP:D-ribulose-5-phosphate 1-phosphotransferase, EC 2.7.1.19
   H(+) + D-ribulose 1,5-bisphosphate(4-) + ADP <-> D-ribulose 5-phosphate(2-) + ATP  (intracellular)

7. D-Fructose 6-phosphate:D-glyceraldehyde-3-phosphate glycolaldehyde transferase, EC 2.2.1.1
   D-xylulose 5-phosphate(2-) + D-erythrose 4-phosphate(2-) <-> D-glyceraldehyde 3-phosphate + beta-D-fructofuranose 6-phosphate(2-)  (intracellular)
   Genes: BC3682 or MetaCyc_GJEU_3678_MONOMER

8. D-glyceraldehyde-3-phosphate:NADP+ oxidoreductase (phosphorylating), EC 1.2.1.13, 1.2.1.59
   H(+) + 3-phosphonato-D-glyceroyl phosphate(4-) + NADPH <-> NADP(+) + D-glyceraldehyde 3-phosphate + phosphate  (intracellular)
   Genes: BC4583 or BC5140 or MetaCyc_GJEU_5132_MONOMER

9. D-Xylulose 5-phosphate D-glyceraldehyde-3-phosphate-lyase (adding phosphate; acetyl-phosphate-forming), EC 4.1.2.22, 4.1.2.9
   H2O + acetyl phosphate(2-) + D-glyceraldehyde 3-phosphate <-> D-xylulose 5-phosphate(2-) + phosphate  (intracellular)

10. D-glyceraldehyde-3-phosphate aldose-ketose-isomerase, EC 5.3.1.1
   glycerone phosphate <-> D-glyceraldehyde 3-phosphate  (intracellular)

11. (S)-malate:NADP+ oxidoreductase, EC 1.1.1.299, 1.1.1.82
   H(+) + oxaloacetate + NADPH <-> NADP(+) + (S)-malate  (intracellular)
   Genes: BC4592

12. (S)-malate:NAD+ oxidoreductase, EC 1.1.1.299, 1.1.1.37, 1.1.1.38
   H(+) + NADH(2-) + oxaloacetate <-> NAD(+) + (S)-malate  (intracellular)
   Genes: BC4592 or MetaCyc_GJEU_4588_MONOMER

13. (S)-malate:NAD+ oxidoreductase (decarboxylating), EC 1.1.1.38, 1.1.1.39, 1.1.1.40, 4.1.1.3
   NAD(+) + (S)-malate <-> NADH(2-) + CO(2) + pyruvate  (intracellular)
   Genes: BC0580 or BC1741 or BC4604 or MetaCyc_GJEU_582_MONOMER or MetaCyc_GJEU_1741_MONOMER or MetaCyc_GJEU_4600_MONOMER

14. ATP:oxaloacetate carboxy-lyase (transphosphorylating;phosphoenolpyruvate-forming), EC 4.1.1.49
   CO(2) + ADP + phosphoenolpyruvate <-> ATP + oxaloacetate  (intracellular)
   Genes: BC4762 or MetaCyc_GJEU_4757_MONOMER

15. L-Aspartate:2-oxoglutarate aminotransferase, EC 2.6.1.1
   oxaloacetate + L-glutamate <-> 2-oxoglutarate + L-aspartate(1-)  (intracellular)
   Genes: BC1546 or MetaCyc_GJEU_1546_MONOMER or MetaCyc_GJEU_2895_MONOMER or MetaCyc_GJEU_4031_MONOMER or MetaCyc_GJEU_4900_MONOMER

16. L-Alanine:2-oxoglutarate aminotransferase, EC 2.6.1.2
   pyruvate + L-glutamate <-> 2-oxoglutarate + L-alanine zwitterion  (intracellular)
   Genes: BC0592 or BC4623 or BC1546

17. phosphate:oxaloacetate carboxy-lyase (adding phosphate;phosphoenolpyruvate-forming), EC 4.1.1.31
   H(+) + oxaloacetate + phosphate <-> CO(2) + H2O + phosphoenolpyruvate  (intracellular)
   Genes: BC4762

18. 3-phospho-D-glycerate carboxy-lyase (dimerizing; D-ribulose-1,5-bisphosphate-forming), EC 4.1.1.39
   2 H(+) + 2 3-phospho-D-glycerate <-> D-ribulose 1,5-bisphosphate(4-) + CO(2) + H2O  (intracellular)
   Genes: MetaCyc_GJEU_4032_MONOMER

19. (S)-Malate:NADP+ oxidoreductase(oxaloacetate-decarboxylating), EC 1.1.1.38, 1.1.1.39, 1.1.1.40, 4.1.1.3
   CO(2) + pyruvate + NADPH <-> NADP(+) + (S)-malate  (intracellular)
   Genes: MetaCyc_GJEU_1741_MONOMER

20. D-Fructose-1,6-bisphosphate 1-phosphohydrolase, EC 3.1.3.11
   H2O + D-fructofuranose 1,6-bisphosphate(4-) <-> beta-D-fructofuranose 6-phosphate(2-) + phosphate  (intracellular)
   Genes: BC4962 or BC5333 or BC4600 or MetaCyc_GJEU_4956_MONOMER or MetaCyc_GJEU_5325_MONOMER

21. Sedoheptulose 1,7-bisphosphate D-glyceraldehyde-3-phosphate-lyase, EC 4.1.2.-, 4.1.2.13
   D-erythrose 4-phosphate(2-) + glycerone phosphate <-> sedoheptulose 1,7-bisphosphate(4-)  (intracellular)
   Genes: BC5335 or MetaCyc_GJEU_5327_MONOMER

22. Sedoheptulose 1,7-bisphosphate 1-phosphohydrolase, EC 3.1.3.11, 3.1.3.37
   sedoheptulose 7-phosphate(2-) + phosphate <-> sedoheptulose 1,7-bisphosphate(4-) + H2O  (intracellular)
   Genes: MetaCyc_GJEU_5325_MONOMER

23. ATP:3-phospho-D-glycerate 1-phosphotransferase, EC 2.7.2.3
   3-phosphonato-D-glyceroyl phosphate(4-) + ADP <-> 3-phospho-D-glycerate + ATP  (intracellular)